One subsystem of 521097.5 (emmamglass/ProbioticsAndWomensHealth), a genome-scale metabolic model of Capnocytophaga ochracea DSM 7271: 12 reactions and 16 genes.
The model file names no subsystems; reactions are grouped by the subsystem or pathway that their identifiers have in BiGG, VMH, KEGG or MetaCyc, so a group may be only a fragment of its pathway.
The model names genes by KEGG entries, such as coc:Coch_1689. These are probably homologs, not this organism's own genes.

1. Malate Dehydrogenase (Nad), EC 1.1.1.299, 1.1.1.37
   L-Malate + NAD <=> NADH + Oxaloacetate + H+  (cytosol)
   Genes: coc:Coch_1689

2. Citrate Synthase, EC 2.3.3.1, 2.3.3.16, 2.3.3.3
   H2O + Acetyl-CoA + Oxaloacetate => CoA + H+ + Citrate  (cytosol)
   Genes: coc:Coch_0969

3. Aconitate Hydratase, EC 4.2.1.3, 4.2.1.4
   Citrate <=> H2O + cis-Aconitate  (cytosol)
   Genes: hyf:DTO96_101282 or coc:Coch_0971

4. Aconitate Hydratase, Cytoplasmic, Putative / Citrate Hydro-Lyase/Aconitase, Putative, EC 4.2.1.3
   cis-Aconitate + H2O <=> Isocitrate  (cytosol)
   Genes: hyf:DTO96_101282 or coc:Coch_0971

5. Isocitrate:Nadp+ Oxidoreductase, EC 1.1.1.42
   NADP + Isocitrate <=> NADPH + H+ + Oxalosuccinate  (cytosol)
   Genes: coc:Coch_0970

6. IDH (ambiguous), EC 1.1.1.42, 4.1.1.-
   Oxalosuccinate + H+ => CO2 + 2-Oxoglutarate  (cytosol)
   Genes: coc:Coch_0970

7. 2-Oxoglutarate Dehydrogenase E1 Component, Putative / Oxoglutarate Decarboxylase, Putative / Alpha-Ketoglutaric Dehydrogenase, Putative, EC 1.2.4.2
   2-Oxoglutarate + TPP + H+ => 3-Carboxy-1-hydroxypropyl-ThPP + CO2  (cytosol)
   Genes: coc:Coch_1738

8. 2-oxoglutarate dehydrogenase E1 component, putative / oxoglutarate decarboxylase, putative / alpha-ketoglutaric dehydrogenase, putative, EC 1.2.4.2
   Enzyme N6-(lipoyl)lysine + 3-Carboxy-1-hydroxypropyl-ThPP <=> TPP + S-Succinyldihydrolipoamide-E  (cytosol)
   Genes: coc:Coch_1738

9. 2-oxoacid dehydrogenase family protein, EC 2.3.1.61
   Dihydrolipoamide-E + Succinyl-CoA <=> S-Succinyldihydrolipoamide-E + CoA  (cytosol)
   Genes: coc:Coch_0024 or coc:Coch_1741

10. Succinate Thiokinase, EC 6.2.1.5
   ATP + CoA + Succinate <=> ADP + Phosphate + Succinyl-CoA  (cytosol)
   Genes: coc:Coch_0060 or coc:Coch_1730

11. Complex_II, EC 1.3.5.1
   Q + Succinate <=> QH2 + Fumarate  (cytosol)
   Genes: pseu:Pse7367_2871 or coc:Coch_0241 or coc:Coch_0242 or caba:SBC2_75270 or coc:Coch_0240

12. Fumarate Hydratase, EC 4.2.1.2
   L-Malate <=> H2O + Fumarate  (cytosol)
   Genes: coc:Coch_2054

Subsystem: Citrate cycle (TCA cycle)